Flavonoid, isoflavonoid, and polyphenol metabolism in Salmonella enterica subsp enterica serovar Typhimurium str STm6
Subsystem of AGORA2 Salmonella enterica subsp enterica serovar Typhimurium str STm6, a genome-scale metabolic model of Salmonella enterica subsp enterica serovar Typhimurium str STm6, version 2.01. It holds 22 reactions and 21 genes.

- S-Adenosyl-L-methionine + zymosterol <=> S-Adenosyl-L-homocysteine + Fecosterol + H+ in the cytosol. S-Adenosyl-L-methionine:zymosterol C-methyltransferase, encoded by WP_000816247.1 or B575_RS39350.
- S-Adenosyl-L-methionine + Cycloartenol <=> 24-Methylenecycloartanol + S-Adenosyl-L-homocysteine + H+ in the cytosol. S-Adenosyl-L-methionine: Cycloartenol Methyltransferase, encoded by B575_RS39350 or WP_000816247.1.
- Protein N6,N6-dimethyl-L-lysine + S-Adenosyl-L-methionine <=> Protein N6,N6,N6-trimethyl-L-lysine + S-Adenosyl-L-homocysteine in the cytosol. S-Adenosyl-L-methionine:cytochrome-c-L-lysine N6-methyltransferase, encoded by B575_RS29790.
- S-Adenosyl-L-methionine + Calmodulin L-lysine <=> S-Adenosyl-L-homocysteine + Calmodulin N6-methyl-L-lysine + H+ in the cytosol. S-Adenosyl-L-methionine:calmodulin-L-lysine N6-methyltransferase, encoded by B575_RS29790.
- 16-Methoxy-2,3-dihydro-3-hydroxytabersonine + S-Adenosyl-L-methionine <=> S-Adenosyl-L-homocysteine + Deacetoxyvindoline + H+ in the cytosol. S-adenosyl-L-methionine:16-methoxy-2,3-dihydro-3-hydroxytabersonine N-methyltransferase, encoded by B575_RS43485 or WP_000805487.1.
- S-Adenosyl-L-methionine + Apigenin <=> Acacetin + S-Adenosyl-L-homocysteine + H+ in the cytosol. S-Adenosyl-L-methionine:5,7,4-trihydroxyflavone 4-O-methyltransferase, encoded by WP_000098879.1 or B575_RS39650.
- Caffeoyl-CoA + Pelargonidin 3,5-di-beta-D-glucoside <=> CoA + H+ + Pelargonidin 3-glucoside 5-caffeoylglucoside in the cytosol. hydroxycinnamoyl-CoA:anthocyanidin 3,5-diglucoside 5-O-glucoside-6-O-hydroxycinnamoyltransferase, encoded by B575_RS36220.
- Caffeoyl-CoA + Delphinidin 3,5-diglucoside <=> CoA + Delphinidin 3-glucoside 5-caffoyl-glucoside + H+ in the cytosol. hydroxycinnamoyl-CoA:anthocyanidin 3,5-diglucoside 5-O-glucoside-6-O-hydroxycinnamoyltransferase, encoded by B575_RS36220.
- 4-coumaroyl-CoA(4-) + Pelargonidin 3,5-di-beta-D-glucoside <=> Pelargonidin 3-O-beta-D-glucoside 5-O-(6-coumaroyl-beta-D-glucoside) + CoA in the cytosol. hydroxycinnamoyl-CoA:anthocyanidin 3,5-diglucoside 5-O-glucoside-6-O-hydroxycinnamoyltransferase, encoded by B575_RS36220.
- 4-coumaroyl-CoA(4-) + Delphinidin 3,5-diglucoside <=> Delphinidin 3-O-beta-D-glucoside 5-O-(6-coumaroyl-beta-D-glucoside) + CoA in the cytosol. hydroxycinnamoyl-CoA:anthocyanidin 3,5-diglucoside 5-O-glucoside-6-O-hydroxycinnamoyltransferase, encoded by B575_RS36220.
- Caffeoyl-CoA + Cyanin <=> Cyanidin 3-glucoside 5-caffeoylglucoside + CoA + H+ in the cytosol. hydroxycinnamoyl-CoA:anthocyanidin 3,5-diglucoside 5-O-glucoside-6-O-hydroxycinnamoyltransferase, encoded by B575_RS36220.
- 4-coumaroyl-CoA(4-) + Cyanin <=> Cyanidin 3-O-beta-D-glucoside 5-O-(6-coumaroyl-beta-D-glucoside) + CoA in the cytosol. hydroxycinnamoyl-CoA:anthocyanidin 3,5-diglucoside 5-O-glucoside-6-O-hydroxycinnamoyltransferase, encoded by B575_RS36220.
- Kievitone hydrate <=> H2O + Kievitone in the cytosol. Kievitone-hydrate hydro-lyase, encoded by B575_RS37110.
- 4-Methylumbelliferyl acetate + H2O <=> Acetate + H+ + Hymecromone in the cytosol. 4-Methylumbelliferyl-acetate acylhydrolase, encoded by WP_000801786.1 or B575_RS49660.
- anthranilate + Malonyl-CoA <=> CoA + N-Malonylanthranilate in the cytosol. Malonyl-CoA:anthranilate N-malonyltransferase, encoded by B575_RS43330 or WP_001186673.1.
- NAD+ + (R)-Mandelate <=> Benzoylformate + H+ + NADH in the cytosol. (R)-mandelate:NAD+ 2-oxidoreductase, encoded by B575_RS28355 or WP_001289141.1 or WP_000799940.1.
- H2O + H+ + O2 + RCH2NH2 => Aldehyde + Hydrogen peroxide + Ammonium in the cytosol. RCH2NH2:oxygen oxidoreductase(deaminating)(flavin-containing), encoded by WP_001094307.1.
- O2 + Quercetin <=> 2-Protocatechoylphloroglucinolcarboxylate + carbon monoxide in the cytosol. quercetin:oxygen 2,3-oxidoreductase (decyclizing), encoded by WP_000639789.1 or WP_000809973.1.
- H2O + NAD+ + (R)-(+)-Citronellal <=> Citronellate + 2 H+ + NADH in the cytosol. (R)-(+)-Citronellal:NAD+ Oxidoreductase, encoded by WP_001289141.1 or WP_000799940.1 or B575_RS28355.
- H2O + NAD+ + (S)-3,7-Dimethyloct-6-enal <=> Citronellate + 2 H+ + NADH in the cytosol. (S)-(-)-Citronellal:NAD+ Oxidoreductase, encoded by B575_RS28355 or WP_001289141.1 or WP_000799940.1.
- Violaxanthin <=> Neoxanthin in the cytosol. violaxanthin-neoxanthin isomerase (epoxide-opening), encoded by B575_RS42785 or B575_RS47995.
- 9-cis-Neoxanthin <=> 9-cis-Violaxanthin in the cytosol. violaxanthin-neoxanthin isomerase (epoxide-opening), encoded by B575_RS47995 or B575_RS42785.

Genes: WP_000816247.1, B575_RS39350, B575_RS29790, B575_RS36220, B575_RS37110, WP_000801786.1, B575_RS49660, B575_RS43330, WP_001186673.1, B575_RS43485, WP_000805487.1, B575_RS28355, WP_001289141.1, WP_000799940.1, WP_001094307.1, WP_000639789.1, WP_000809973.1, WP_000098879.1, B575_RS39650, B575_RS42785, B575_RS47995